Alanine, aspartate and glutamate metabolism - Pseudomonas solani PSBB082
KEGG pathway psob00250
Organism: Pseudomonas solani PSBB082 (Prokaryotes > Bacteria > other Gammaproteobacteria > Pseudomonas)
Derived from the reference map by orthology, which does not show that the pathway is active here.
Only part of this genome's gene assignments is listed here.
Class: Metabolism > Amino acid metabolism

[Reactions]
* L-Glutamate <=> Ammonia + 2-Oxoglutarate. L-Glutamate + NADP+ + H2O <=> 2-Oxoglutarate + Ammonia + NADPH + H+ (R00248, EC 1.4.1.13, 1.4.1.4). Catalysed by glutamate dehydrogenase (NADP+): gdhA (ACSC9U_20615); glutamate synthase (NADPH) large chain: gltB (ACSC9U_23025).
* L-Glutamine + 2-Oxoglutarate => L-Glutamate. 2 L-Glutamate + NADP+ <=> L-Glutamine + 2-Oxoglutarate + NADPH + H+ (R00114, EC 1.4.1.13). Catalysed by glutamate synthase (NADPH) large chain: gltB.
* L-Glutamine => Ammonia + L-Glutamate. L-Glutamine + H2O <=> L-Glutamate + Ammonia (R00256, EC 3.5.1.2, 6.3.5.5). Catalysed by glutaminase: glsB (ACSC9U_15865); carbamoyl-phosphate synthase large subunit: carB (ACSC9U_29840); carbamoyl-phosphate synthase small subunit: carA (ACSC9U_29835).
* L-Glutamine => Carbamoyl phosphate. 2 ATP + L-Glutamine + HCO3- + H2O <=> 2 ADP + Orthophosphate + L-Glutamate + Carbamoyl phosphate (R00575, EC 6.3.5.5). Catalysed by carbamoyl-phosphate synthase large subunit: carB; carbamoyl-phosphate synthase small subunit: carA.
* L-Glutamine => D-Glucosamine 6-phosphate. L-Glutamine + D-Fructose 6-phosphate <=> L-Glutamate + D-Glucosamine 6-phosphate (R00768, EC 2.6.1.16). Catalysed by glutamine---fructose-6-phosphate transaminase (isomerizing): glmS (ACSC9U_25360).
* L-Glutamine => 5-Phosphoribosylamine. 5-Phosphoribosylamine + Diphosphate + L-Glutamate <=> L-Glutamine + 5-Phospho-alpha-D-ribose 1-diphosphate + H2O (R01072, EC 2.4.2.14). Catalysed by amidophosphoribosyltransferase: purF (ACSC9U_16840).
* (S)-1-Pyrroline-5-carboxylate <=> L-Glutamate. (S)-1-Pyrroline-5-carboxylate + NAD+ + 2 H2O <=> L-Glutamate + NADH + H+ (R00707, EC 1.2.1.88). Catalysed by RHH-type transcriptional regulator, proline utilization regulon repressor / proline dehydrogenase / delta 1-pyrroline-5-carboxylate dehydrogenase: putA (ACSC9U_14125).
* (S)-1-Pyrroline-5-carboxylate <=> L-Glutamate. (S)-1-Pyrroline-5-carboxylate + NADP+ + 2 H2O <=> L-Glutamate + NADPH + H+ (R00708, EC 1.2.1.88). Catalysed by RHH-type transcriptional regulator, proline utilization regulon repressor / proline dehydrogenase / delta 1-pyrroline-5-carboxylate dehydrogenase: putA.
* N6-(1,2-Dicarboxyethyl)-AMP => Fumarate. N6-(1,2-Dicarboxyethyl)-AMP <=> Fumarate + AMP (R01083, EC 4.3.2.2). Catalysed by adenylosuccinate lyase: purB (ACSC9U_08690).
* N-(L-Arginino)succinate => Fumarate. N-(L-Arginino)succinate <=> Fumarate + L-Arginine (R01086, EC 4.3.2.1). Catalysed by argininosuccinate lyase: argH (ACSC9U_26705).
